A KEGG organism pathway
Organism: Bradyrhizobium brasilense 5G1B (Prokaryotes > Bacteria > Alphaproteobacteria > Bradyrhizobium)
The steps and any description are KEGG's general ones. This genome's genes are matched to them by orthology.

[Reaction sequence 1]
1. L-Aspartate => 4-Phospho-L-aspartate. ATP + L-Aspartate <=> ADP + 4-Phospho-L-aspartate (R00480, EC 2.7.2.4). Catalysed by aspartate kinase: QA635_17640, QA635_40775.
2. 4-Phospho-L-aspartate => L-Aspartate 4-semialdehyde. L-Aspartate 4-semialdehyde + Orthophosphate + NADP+ <=> 4-Phospho-L-aspartate + NADPH + H+ (R02291, EC 1.2.1.11). Catalysed by aspartate-semialdehyde dehydrogenase: QA635_01915, QA635_22690.
3. L-Aspartate 4-semialdehyde => (2S,4S)-4-Hydroxy-2,3,4,5-tetrahydrodipicolinate. L-Aspartate 4-semialdehyde + Pyruvate <=> (2S,4S)-4-Hydroxy-2,3,4,5-tetrahydrodipicolinate + H2O (R10147, EC 4.3.3.7). Catalysed by 4-hydroxy-tetrahydrodipicolinate synthase: QA635_11370, dapA (QA635_12550), QA635_19185, dapA (QA635_20180), QA635_23230, QA635_35715.
4. (2S,4S)-4-Hydroxy-2,3,4,5-tetrahydrodipicolinate => 2,3,4,5-Tetrahydrodipicolinate. 2,3,4,5-Tetrahydrodipicolinate + NAD+ + H2O <=> (2S,4S)-4-Hydroxy-2,3,4,5-tetrahydrodipicolinate + NADH + H+ (R04198, EC 1.17.1.8). Catalysed by 4-hydroxy-tetrahydrodipicolinate reductase: dapB (QA635_00825). Alternatively: 2,3,4,5-Tetrahydrodipicolinate + NADP+ + H2O <=> (2S,4S)-4-Hydroxy-2,3,4,5-tetrahydrodipicolinate + NADPH + H+ (R04199, EC 1.17.1.8). Catalysed by 4-hydroxy-tetrahydrodipicolinate reductase: dapB.
5. 2,3,4,5-Tetrahydrodipicolinate => N-Succinyl-2-L-amino-6-oxoheptanedioate. Succinyl-CoA + 2,3,4,5-Tetrahydrodipicolinate + H2O <=> CoA + N-Succinyl-2-L-amino-6-oxoheptanedioate (R04365, EC 2.3.1.117). Catalysed by 2,3,4,5-tetrahydropyridine-2,6-dicarboxylate N-succinyltransferase: dapD (QA635_03615), dapD (QA635_14145).
6. N-Succinyl-2-L-amino-6-oxoheptanedioate <=> N-Succinyl-LL-2,6-diaminoheptanedioate. N-Succinyl-LL-2,6-diaminoheptanedioate + 2-Oxoglutarate <=> N-Succinyl-2-L-amino-6-oxoheptanedioate + L-Glutamate (R04475, EC 2.6.1.17). Catalysed by acetylornithine/N-succinyldiaminopimelate aminotransferase: QA635_04945, QA635_22355; N-succinyldiaminopimelate aminotransferase: QA635_25645.
7. N-Succinyl-LL-2,6-diaminoheptanedioate => LL-2,6-Diaminoheptanedioate. N-Succinyl-LL-2,6-diaminoheptanedioate + H2O <=> Succinate + LL-2,6-Diaminoheptanedioate (R02734, EC 3.5.1.18). Catalysed by succinyl-diaminopimelate desuccinylase: dapE (QA635_03600), QA635_22420.
8. LL-2,6-Diaminoheptanedioate <=> meso-2,6-Diaminoheptanedioate (R02735, EC 5.1.1.7). Catalysed by diaminopimelate epimerase: dapF (QA635_02040).
9. meso-2,6-Diaminoheptanedioate => L-Lysine. meso-2,6-Diaminoheptanedioate <=> L-Lysine + CO2 (R00451, EC 4.1.1.20). Catalysed by diaminopimelate decarboxylase: lysA (QA635_05810).

[Further reactions]
2-Oxoadipate <=> L-2-Aminoadipate. L-2-Aminoadipate + 2-Oxoglutarate <=> 2-Oxoadipate + L-Glutamate (R01939, EC 2.6.1.39). Catalysed by 2-aminoadipate transaminase: QA635_30885.
meso-2,6-Diaminoheptanedioate => UDP-N-acetylmuramoyl-L-alanyl-gamma-D-glutamyl-meso-2,6-diaminopimelate. ATP + UDP-N-acetylmuramoyl-L-alanyl-D-glutamate + meso-2,6-Diaminoheptanedioate <=> ADP + Orthophosphate + UDP-N-acetylmuramoyl-L-alanyl-gamma-D-glutamyl-meso-2,6-diaminopimelate (R02788, EC 6.3.2.13). Catalysed by UDP-N-acetylmuramoyl-L-alanyl-D-glutamate--2,6-diaminopimelate ligase: QA635_13460.
UDP-N-acetylmuramoyl-L-alanyl-gamma-D-glutamyl-meso-2,6-diaminopimelate => UDP-N-acetylmuramoyl-L-alanyl-D-glutamyl-6-carboxy-L-lysyl-D-alanyl-D-alanine. ATP + UDP-N-acetylmuramoyl-L-alanyl-gamma-D-glutamyl-meso-2,6-diaminopimelate + D-Alanyl-D-alanine <=> ADP + Orthophosphate + UDP-N-acetylmuramoyl-L-alanyl-D-glutamyl-6-carboxy-L-lysyl-D-alanyl-D-alanine (R04617, EC 6.3.2.10). Catalysed by UDP-N-acetylmuramoyl-tripeptide--D-alanyl-D-alanine ligase: QA635_13465.
L-Homoserine <=> L-Aspartate 4-semialdehyde. L-Homoserine + NAD+ <=> L-Aspartate 4-semialdehyde + NADH + H+ (R01773, EC 1.1.1.3). Catalysed by homoserine dehydrogenase: QA635_23275.
L-Homoserine <=> L-Aspartate 4-semialdehyde. L-Homoserine + NADP+ <=> L-Aspartate 4-semialdehyde + NADPH + H+ (R01775, EC 1.1.1.3). Catalysed by homoserine dehydrogenase: QA635_23275.

Name of this pathway: Lysine biosynthesis - Bradyrhizobium brasilense 5G1B
KEGG pathway baut00300
Class: Metabolism > Amino acid metabolism

[Modules complete in this genome]
Lysine biosynthesis, succinyl-DAP pathway, aspartate => lysine (M00016)
